ppGpp biosynthesis in Ruminococcus sp.
Subsystem of Generated by homology with MetaCyc database (JunGeng/Microbiota-D3), a genome-scale metabolic model of Ruminococcus sp.. It holds 4 reactions and 2 genes.

reaction | equation | compartment | EC | gene rule | PMID
RXN0-6427: guanosine 3'-diphosphate 5'-triphosphate 3'-diphosphatase | pppGpp + H2O → GTP + diphosphate + H+ | system | 3.1.7.2 | YP_007782419.1 | 365225
GDPPYPHOSKIN-RXN: GDP diphosphokinase;GDP pyrophosphokinase | ATP + GDP → AMP + ppGpp | system | 2.7.6.5 | YP_007782419.1 | -
PPGPPSYN-RXN: guanosine-3',5'-bis(diphosphate) 3'-diphosphatase | ppGpp + H2O → GDP + diphosphate + H+ | system | 3.1.7.2 | YP_007782419.1 | -
GDPKIN-RXN: GDP kinase | ATP + GDP → ADP + GTP | system | 2.7.4.6 | YP_007784771.1 | -